AGORA 1.03 Bacteroides graminisolvens DSM 19988: Propanoate metabolism
Organism: Bacteroides graminisolvens DSM 19988
10 reactions and 15 genes.

1. Acetoacetyl Coenzyme A:Acetate Coa-Transferase (AACOAT), EC 6.2.1.16
   acetoacetate + ATP + CoA => Acetoacetyl-CoA + AMP + Diphosphate  (cytosol)
   Genes: (g.207058.CDS.1342 or g.207058.CDS.884 or g.207058.CDS.411 or g.207058.CDS.2969 or g.207058.CDS.1150) and unknown gene

2. 2-Methylisocitrate Dehydratase (MICITDr), EC 4.2.1.99
   (Z)-but-2-ene-1,2,3-tricarboxylate + H2O <=> (2S,3R)-3-hydroxybutane-1,2,3-tricarboxylate  (cytosol)
   Genes: g.207058.CDS.928 or g.207058.CDS.2189

3. Methylmalonyl-CoA mutase (MMM2r)
   Succinyl-CoA <=> (R)-methylmalonyl-CoA(5-)  (cytosol)
   Genes: g.207058.CDS.1295 or g.207058.CDS.1509

4. methylmalonyl-CoA epimerase (MME), EC 5.1.99.1
   (R)-methylmalonyl-CoA(5-) <=> (S)-methylmalonyl-CoA(5-)  (cytosol)
   Genes: g.207058.CDS.3000

5. S 2 Methyl 3 oxopropanoyl CoA pyruvate carboxyltransferase (PYRCT)
   (S)-methylmalonyl-CoA(5-) + pyruvate <=> Oxaloacetate + Propanoyl-CoA  (cytosol)
   Genes: g.207058.CDS.1364

6. Malonyl CoA pyruvate carboxytransferase (MALCOAPYRCT)
   Malonyl-CoA + pyruvate <=> Acetyl-CoA + Oxaloacetate  (cytosol)
   Genes: g.207058.CDS.1364

7. Phosphate acetyltransferase (PTA2), EC 2.3.1.222, 2.3.1.8
   phosphate + Propanoyl-CoA => CoA + Propanoyl phosphate  (cytosol)
   Genes: g.207058.CDS.533

8. Propionate kinase (PPAKr), EC 2.7.2.15
   ADP + Propanoyl phosphate <=> ATP + propionate  (cytosol)
   Genes: g.207058.CDS.373

9. 3-Oxopropanoate:NADP+ oxidoreductase (decarboxylating, CoA-acetylating) (MMSAD5)
   CoA + 3-oxopropanoate + NADP+ <=> H+ + Malonyl-CoA + NADPH  (cytosol)
   Genes: g.207058.CDS.91

10. 2-Oxobutanoate formate lyase (OBTFL), EC 2.3.1, 2.3.1.54
   2-Oxobutanoate + CoA => Formate + Propanoyl-CoA  (cytosol)
   Genes: g.207058.CDS.1654